Atrazine degradation in Gluconacetobacter diazotrophicus (strain ATCC 49037 / DSM 5601 / PAl5)
Subsystem of Path2Models BMID000000142599, a genome-scale metabolic model of Gluconacetobacter diazotrophicus (strain ATCC 49037 / DSM 5601 / PAl5). It holds 3 reactions and 3 genes.
The model assigns no subsystems; reactions are grouped by the KEGG pathway of their KEGG reaction, so a group may be only a fragment of its pathway. Arrows are two-way because the pipeline did not curate directions.

reaction | equation | compartment | EC | gene rule | PMID
4-(ethylamino)-2-hydroxy-6-(isopropylamino)-1,3,5-triazine ethylaminohydrolase | H2O + 4-amino-6-chloro-1,3,5-triazin-2-ol <-> 2 H(+) + ammelide + Cl(-) | intracellular | 3.5.99.3 | GDIA_RS17690 [Gdia_3513] | -
4-(Ethylamino)-2-hydroxy-6-(isopropylamino)-1,3,5-triazine ethylaminohydrolase | H(+) + 4-ethylamino-6-isopropylamino-1,3,5-triazin-2-ol + H2O <-> N-isopropylammelide + ethylamine | intracellular | 3.5.99.3 | GDIA_RS17690 [Gdia_3513] | -
urea-1-carboxylate amidohydrolase | 3 H(+) + urea-1-carboxylate + H2O <-> 2 CO(2) + 2 NH4(+) | intracellular | 3.5.1.54 | MetaCyc_GJPS_211_MONOMER or MetaCyc_GJPS_212_MONOMER | -

Genes: GDIA_RS17690, MetaCyc_GJPS_211_MONOMER, MetaCyc_GJPS_212_MONOMER